Transport, Inner Membrane in Gardnerella vaginalis 409-05
Subsystem of KBase model GCF_000025205.1, a genome-scale metabolic model of Gardnerella vaginalis 409-05. It holds 27 reactions and 17 genes.
The model file names no subsystems; reactions are grouped by the subsystem or pathway that their identifiers have in BiGG, VMH, KEGG or MetaCyc, so a group may be only a fragment of its pathway.

1. D-glucosamine transport via PEP:Pyr PTS (rxn05569_c0)
   Phosphoenolpyruvate [cytosol] + GLUM [extracellular space] <-> Pyruvate [cytosol] + D-Glucosamine phosphate [cytosol]
   Genes: HMPREF0424_RS06175

2. D-fructose transport via PEP:Pyr PTS (rxn05560_c0)
   Phosphoenolpyruvate [cytosol] + D-Fructose [extracellular space] <-> Pyruvate [cytosol] + D-fructose-1-phosphate [cytosol]
   Genes: HMPREF0424_RS06175

3. mannitol transport via PEP:Pyr PTS (rxn05617_c0)
   Phosphoenolpyruvate [cytosol] + D-Mannitol [extracellular space] <-> Pyruvate [cytosol] + D-mannitol-1-phosphate [cytosol]
   Genes: HMPREF0424_RS06175

4. maltose transport via PEP:Pyr PTS (rxn05607_c0)
   Phosphoenolpyruvate [cytosol] + Maltose [extracellular space] <-> Pyruvate [cytosol] + maltose-6-phosphate [cytosol]
   Genes: HMPREF0424_RS06175

5. sucrose transport via PEP:Pyr PTS (rxn05655_c0)
   Phosphoenolpyruvate [cytosol] + Sucrose [extracellular space] <-> Pyruvate [cytosol] + 6-Phosphosucrose [cytosol]
   Genes: HMPREF0424_RS06175

6. Galactitol transport via PEP:Pyr PTS (rxn05567_c0)
   Phosphoenolpyruvate [cytosol] + Dulcose [extracellular space] <-> Pyruvate [cytosol] + Galactitol 1-phosphate [cytosol]
   Genes: HMPREF0424_RS06175

7. N-Acetyl-D-glucosamine transport via PEP:Pyr PTS (rxn05485_c0)
   Phosphoenolpyruvate [cytosol] + N-Acetyl-D-glucosamine [extracellular space] <-> Pyruvate [cytosol] + N-Acetyl-D-glucosamine 6-phosphate [cytosol]
   Genes: HMPREF0424_RS06175

8. arbutin transport via PEP:Pyr PTS (rxn05501_c0)
   Phosphoenolpyruvate [cytosol] + Ursin [extracellular space] <-> Pyruvate [cytosol] + Arbutin-6P [cytosol]
   Genes: HMPREF0424_RS06175

9. D-sorbitol transport via PEP:Pyr PTS (rxn10184_c0)
   Phosphoenolpyruvate [cytosol] + Sorbitol [extracellular space] <-> Pyruvate [cytosol] + Sorbitol 6-phosphate [cytosol]
   Genes: HMPREF0424_RS06175

10. D-mannose transport via PEP:Pyr PTS (rxn05610_c0)
   Phosphoenolpyruvate [cytosol] + D-Mannose [extracellular space] <-> Pyruvate [cytosol] + D-mannose-6-phosphate [cytosol]
   Genes: HMPREF0424_RS06175

11. D-glucose transport via PEP:Pyr PTS (rxn05226_c0)
   D-Glucose [extracellular space] + Phosphoenolpyruvate [cytosol] <-> Pyruvate [cytosol] + D-glucose-6-phosphate [cytosol]
   Genes: HMPREF0424_RS06175

12. trehalose transport via PEP:Pyr PTS (rxn02005_c0)
   Phosphoenolpyruvate [cytosol] + TRHL [extracellular space] <-> Pyruvate [cytosol] + Trehalose 6-phosphate [cytosol]
   Genes: HMPREF0424_RS06175

13. nonpolar-amino-acid-transporting ATPase (rxn05219_c0), EC 3.6.3.22
   H2O [cytosol] + ATP [cytosol] + L-Methionine [extracellular space] -> ADP [cytosol] + Phosphate [cytosol] + L-Methionine [cytosol] + H+ [cytosol]
   Genes: HMPREF0424_RS04325 and HMPREF0424_RS04315

14. ethanesulfonate transport via ABC system (rxn05552_c0)
   H2O [cytosol] + ATP [cytosol] + ethanesulfonate [extracellular space] -> ADP [cytosol] + Phosphate [cytosol] + H+ [cytosol] + ethanesulfonate [cytosol]
   Genes: HMPREF0424_RS03185 and HMPREF0424_RS03190 and HMPREF0424_RS03180

15. ATP phosphohydrolase (taurine-importing) (rxn05172_c0), EC 3.6.3.36, 3.A.1.17.-
   H2O [cytosol] + ATP [cytosol] + Taurine [extracellular space] -> ADP [cytosol] + Phosphate [cytosol] + H+ [cytosol] + Taurine [cytosol]
   Genes: HMPREF0424_RS03185 and HMPREF0424_RS03190 and HMPREF0424_RS03180

16. D-methionine transport via ABC system (rxn05183_c0), EC 7.4.2.j
   H2O [cytosol] + ATP [cytosol] + D-Methionine [extracellular space] -> ADP [cytosol] + Phosphate [cytosol] + H+ [cytosol] + D-Methionine [cytosol]
   Genes: HMPREF0424_RS04325 and HMPREF0424_RS04315

17. L-arabinose transport via ABC system (rxn05173_c0)
   H2O [cytosol] + ATP [cytosol] + L-Arabinose [extracellular space] -> ADP [cytosol] + Phosphate [cytosol] + H+ [cytosol] + L-Arabinose [cytosol]
   Genes: HMPREF0424_RS06335 and HMPREF0424_RS06330 and HMPREF0424_RS06345

18. ATP phosphohydrolase (disaccharide-importing) (rxn05608_c0), EC 3.6.3.18
   H2O [cytosol] + ATP [cytosol] + Amylotriose [extracellular space] -> ADP [cytosol] + Phosphate [cytosol] + H+ [cytosol] + Amylotriose [cytosol]
   Genes: HMPREF0424_RS00335 and HMPREF0424_RS06300 and HMPREF0424_RS06305 and HMPREF0424_RS06310

19. Maltose-ABC transport (rxn05170_c0), EC 3.6.3.18, 3.6.3.19, 3.A.1.1.-
   H2O [cytosol] + ATP [cytosol] + Maltose [extracellular space] -> ADP [cytosol] + Phosphate [cytosol] + H+ [cytosol] + Maltose [cytosol]
   Genes: HMPREF0424_RS00335 or (HMPREF0424_RS06335 and HMPREF0424_RS06330 and HMPREF0424_RS06345) or (HMPREF0424_RS06300 and HMPREF0424_RS06305 and HMPREF0424_RS06310)

20. Isethionate transport via ABC system (rxn05594_c0)
   H2O [cytosol] + ATP [cytosol] + Isethionate [extracellular space] -> ADP [cytosol] + Phosphate [cytosol] + H+ [cytosol] + Isethionate [cytosol]
   Genes: HMPREF0424_RS03185 and HMPREF0424_RS03190 and HMPREF0424_RS03180

21. butanesulfonate transport via ABC system (rxn05512_c0)
   H2O [cytosol] + ATP [cytosol] + butanesulfonate [extracellular space] -> ADP [cytosol] + Phosphate [cytosol] + H+ [cytosol] + butanesulfonate [cytosol]
   Genes: HMPREF0424_RS03185 and HMPREF0424_RS03190 and HMPREF0424_RS03180

22. monosaccharide-transporting ATPase (rxn05160_c0), EC 3.6.3.17
   H2O [cytosol] + ATP [cytosol] + D-Ribose [extracellular space] -> ADP [cytosol] + Phosphate [cytosol] + H+ [cytosol] + D-Ribose [cytosol]
   Genes: HMPREF0424_RS06515 and HMPREF0424_RS06510 and HMPREF0424_RS06500

23. sulfoacetate transport via ABC system (rxn05656_c0)
   H2O [cytosol] + ATP [cytosol] + Sulfoacetate [extracellular space] -> ADP [cytosol] + Phosphate [cytosol] + H+ [cytosol] + Sulfoacetate [cytosol]
   Genes: HMPREF0424_RS03185 and HMPREF0424_RS03190 and HMPREF0424_RS03180

24. maltohexaose transport via ABC system (rxn10174_c0)
   H2O [cytosol] + ATP [cytosol] + Maltohexaose [extracellular space] -> ADP [cytosol] + Phosphate [cytosol] + H+ [cytosol] + Maltohexaose [cytosol]
   Genes: HMPREF0424_RS06305 or HMPREF0424_RS06310 or HMPREF0424_RS00335 or HMPREF0424_RS06300

25. methanesulfonate transport via ABC system (rxn05621_c0)
   H2O [cytosol] + ATP [cytosol] + methanesulfonate [extracellular space] -> ADP [cytosol] + Phosphate [cytosol] + H+ [cytosol] + methanesulfonate [cytosol]
   Genes: HMPREF0424_RS03185 and HMPREF0424_RS03190 and HMPREF0424_RS03180

26. thiamine transport via ABC system (rxn05177_c0), EC 7.6.2.p
   H2O [cytosol] + ATP [cytosol] + Thiamin [extracellular space] -> ADP [cytosol] + Phosphate [cytosol] + H+ [cytosol] + Thiamin [cytosol]
   Genes: HMPREF0424_RS02020

27. D-Glucose-ABC transport (rxn05147_c0), EC 7.5.2.-
   H2O [cytosol] + ATP [cytosol] + D-Glucose [extracellular space] -> ADP [cytosol] + Phosphate [cytosol] + D-Glucose [cytosol] + H+ [cytosol]
   Genes: HMPREF0424_RS06335 and HMPREF0424_RS06330 and HMPREF0424_RS06345